Tepidimicrobiaceae_MAG_10_testmultiplegenomes (TheMEMOLab/SalmonMicrobialGenomeAtlas_SMGA): Glutathione metabolism
Organism: an organism or community that the file does not name
4 reactions and 3 genes.

1. (5-Glutamyl)-peptide:amino-acid 5-glutamyltransferase
   L-3-Cyanoalanine + L-glutamate + proton <-> gamma-Glutamyl-beta-cyanoalanine + Water  (cytosol)
   Genes: Tepidimicrobiaceae_MAG_10__testmultiplegenomes.RAST.CDS.1246

2. (5-Glutamyl)-peptide:amino-acid 5-glutamyltransferase
   L-3-Cyanoalanine + L-glutamate + 2 proton -> gamma-Glutamyl-3-aminopropiononitrile + Carbon dioxide + Water  (cytosol)
   Genes: Tepidimicrobiaceae_MAG_10__testmultiplegenomes.RAST.CDS.1246

3. Alanyl Aminopeptidase (Cys-Gly), EC 3.4.11.1, 3.4.11.2, 3.4.11.23
   L-cysteinylglycine + Water -> L-cysteine + Glycine  (cytosol)
   Genes: Tepidimicrobiaceae_MAG_10__testmultiplegenomes.RAST.CDS.1177 or Tepidimicrobiaceae_MAG_10__testmultiplegenomes.RAST.CDS.1561 or Tepidimicrobiaceae_MAG_10__testmultiplegenomes.RAST.CDS.1561

4. Gamma-glutamyltransferase
   L-cysteinylglycine + L-glutamate -> Reduced glutathione + Water  (cytosol)
   Genes: Tepidimicrobiaceae_MAG_10__testmultiplegenomes.RAST.CDS.1246